Purine synthesis in Staphylococcus epidermidis VCU128
Subsystem of AGORA2 Staphylococcus epidermidis VCU128, a genome-scale metabolic model of Staphylococcus epidermidis VCU128, version 2.01. It holds 11 reactions and 13 genes.

1. adenylsuccinate lyase, EC 4.3.2.2
   N6-(1,2-Dicarboxyethyl)-AMP <-> AMP + Fumarate  (cytosol)
   Genes: (WP_002458558.1 or SEVCU128_RS06020) or (WP_002458558.1 or SEVCU128_RS06020)

2. adenylosuccinate lyase, EC 4.3.2.2
   (S)-2-[5-Amino-1-(5-phospho-D-ribosyl)imidazole-4-carboxamido]succinate <-> 5-Amino-1-(5-Phospho-D-ribosyl)imidazole-4-carboxamide + Fumarate  (cytosol)
   Genes: (SEVCU128_RS06020 or WP_002458558.1) or (SEVCU128_RS06020 or WP_002458558.1)

3. Phosphoribosylaminoimidazolecarboxamide Formyltransferase, EC 2.1.2.3
   10-Formyltetrahydrofolate + 5-Amino-1-(5-Phospho-D-ribosyl)imidazole-4-carboxamide <-> 5-Formamido-1-(5-phospho-D-ribosyl)imidazole-4-carboxamide + 5,6,7,8-Tetrahydrofolate  (cytosol)
   Genes: 904344.3.373_12.peg

4. IMP Cyclohydrolase, EC 2.1.2.3, 3.5.4.10
   H2O + IMP <-> 5-Formamido-1-(5-phospho-D-ribosyl)imidazole-4-carboxamide  (cytosol)
   Genes: 904344.3.373_12.peg

5. Glutamine Phosphoribosyldiphosphate Amidotransferase, EC 2.4.2.14
   L-glutamine + H2O + 5-Phospho-alpha-D-ribose 1-diphosphate -> L-glutamate + Diphosphate + 5-Phospho-beta-D-ribosylamine  (cytosol)
   Genes: 904344.3.376.peg

6. phosphoribosylglycinamide synthetase, EC 6.3.4.13
   ATP + Glycine + 5-Phospho-beta-D-ribosylamine -> ADP + N1-(5-Phospho-D-ribosyl)glycinamide + H+ + phosphate  (cytosol)
   Genes: 904344.3.372.peg

7. phosphoribosylglycinamide formyltransferase, irreversible, EC 2.1.2.2
   10-Formyltetrahydrofolate + N1-(5-Phospho-D-ribosyl)glycinamide -> N2-Formyl-N1-(5-phospho-D-ribosyl)glycinamide + H+ + 5,6,7,8-Tetrahydrofolate  (cytosol)
   Genes: 904344.3.374_3.peg

8. Phosphoribosylformylglycinamidine Synthase, EC 6.3.5.3
   ATP + N2-Formyl-N1-(5-phospho-D-ribosyl)glycinamide + L-glutamine + H2O -> ADP + 2-(Formamido)-N1-(5-phospho-D-ribosyl)acetamidine + L-glutamate + H+ + phosphate  (cytosol)
   Genes: 904344.3.377_5.peg or 904344.3.378_6.peg or 904344.3.379_7.peg

9. phosphoribosylaminoimidazole synthase, EC 6.3.3.1
   ATP + 2-(Formamido)-N1-(5-phospho-D-ribosyl)acetamidine -> ADP + 5-amino-1-(5-phospho-D-ribosyl)imidazole + 2 H+ + phosphate  (cytosol)
   Genes: 904344.3.375_8.peg

10. Phosphoribosylaminoimidazole carboxylase, EC 4.1.1.21
   5-amino-1-(5-phospho-D-ribosyl)imidazole + ATP + Bicarbonate -> 5-amino-1-(5-phospho-D-ribosyl)imidazole-4-carboxylate + ADP + H+ + phosphate  (cytosol)
   Genes: 904344.3.381_9.peg or 904344.3.382_22.peg

11. phosphoribosylaminoimidazolesuccinocarboxamide synthase, EC 6.3.2.6
   5-amino-1-(5-phospho-D-ribosyl)imidazole-4-carboxylate + L-aspartate + ATP -> (S)-2-[5-Amino-1-(5-phospho-D-ribosyl)imidazole-4-carboxamido]succinate + ADP + H+ + phosphate  (cytosol)
   Genes: 904344.3.380_10.peg